Vancomycin resistance - Colwellia sp. MT41
KEGG pathway com01502
Organism: Colwellia sp. MT41 (Prokaryotes > Bacteria > other Gammaproteobacteria > Colwellia)
Projected from a reference pathway through KEGG orthologs, so not all of it need apply to this organism.
Class: Human Diseases > Drug resistance: antimicrobial

## Genes
  CMT41_09190: D-alanine--D-alanine ligase [K01921; EC 6.3.2.4]
  CMT41_15565: D-alanine--D-alanine ligase [K01921; EC 6.3.2.4]
  CMT41_07890: alanine racemase [K01775; EC 5.1.1.1]
  murF (CMT41_15595): UDP-N-acetylmuramoyl-tripeptide--D-alanyl-D-alanine ligase [K01929; EC 6.3.2.10]
  CMT41_15590: phospho-N-acetylmuramoyl-pentapeptide-transferase [K01000; EC 2.7.8.13]
  murG (CMT41_15575): UDP-N-acetylglucosamine--N-acetylmuramyl-(pentapeptide) pyrophosphoryl-undecaprenol N-acetylglucosamine transferase [K02563; EC 2.4.1.227]
